One subsystem of lane121s003971_bin.1.s (franciscozorrilla/soil_auxo), a genome-scale metabolic model of an organism or community that the file does not name: 4 reactions and 5 genes.
The model file names no subsystems; reactions are grouped by the subsystem or pathway that their identifiers have in BiGG, VMH, KEGG or MetaCyc, so a group may be only a fragment of its pathway.

1. Methylglyoxal synthase, EC 4.2.3.3
   Dihydroxyacetone phosphate -> Methylglyoxal + Phosphate  (cytosol)
   Genes: NODE_1_length_1525267_cov_97_535093_1168 (can also be spontaneous)
   Rhea 17937, 17938; KEGG R01016; MetaNetX MNXR101551

2. Aldose reductase (methylglyoxal), EC 1.1.1.-
   H+ + Methylglyoxal + Nicotinamide adenine dinucleotide phosphate - reduced -> Acetol cytosol + Nicotinamide adenine dinucleotide phosphate  (cytosol)
   Genes: NODE_1_length_1525267_cov_97_535093_14 or NODE_1_length_1525267_cov_97_535093_731
   Rhea 27986, 27987; KEGG R02528; MetaNetX MNXR95788

3. Lactoylglutathione lyase, EC 4.4.1.5
   Reduced glutathione + Methylglyoxal -> (R)-S-Lactoylglutathione  (cytosol)
   Genes: NODE_1_length_1525267_cov_97_535093_1418
   Rhea 19069, 19070; KEGG R02530; MetaNetX MNXR100355

4. Hydroxyacylglutathione hydrolase, EC 3.1.2.6
   H2O + (R)-S-Lactoylglutathione -> Reduced glutathione + H+ + D-Lactate  (cytosol)
   Genes: NODE_2_length_1518972_cov_103_605725_1035
   Rhea 25245, 25246; KEGG R01736; MetaNetX MNXR100353

Subsystem: Methylglyoxal Metabolism